Cardiolipin Biosynthesis CL(a-13:0/i-24:0/i-16:0/a-25:0) (SMP0048984, PW049892)

Organism: Homo sapiens
Category: Disease

Description
Cardiolipin (CL) is an important component of the inner mitochondrial membrane where it constitutes about 20% of the total lipid composition. It is essential for the optimal function of numerous enzymes that are involved in mitochondrial energy metabolism. (Wikipedia) Cardiolipin biosynthesis occurs mainly in the mitochondria, but there also exists an alternative synthesis route for CDP-diacylglycerol that takes place in the endoplasmic reticulum. This second route may supplement this pathway. All membrane-localized enzymes are coloured dark green in the image. First, dihydroxyacetone phosphate (or glycerone phosphate) from glycolysis is used by the cytosolic enzyme glycerol-3-phosphate dehydrogenase [NAD(+)] to synthesize sn-glycerol 3-phosphate. Second, the mitochondrial outer membrane enzyme glycerol-3-phosphate acyltransferase esterifies an acyl-group to the sn-1 position of sn-glycerol 3-phosphate to form 1-acyl-sn-glycerol 3-phosphate (lysophosphatidic acid or LPA). Third, the enzyme 1-acyl-sn-glycerol-3-phosphate acyltransferase converts LPA into phosphatidic acid (PA or 1,2-diacyl-sn-glycerol 3-phosphate) by esterifying an acyl-group to the sn-2 position of the glycerol backbone. PA is then transferred to the inner mitochondrial membrane to continue cardiolipin synthesis. Fourth, magnesium-dependent phosphatidate cytidylyltransferase catalyzes the conversion of PA into CDP-diacylglycerol. Fifth, CDP-diacylglycerol--glycerol-3-phosphate 3-phosphatidyltransferase synthesizes phosphatidylglycerophosphate (PGP). Sixth, phosphatidylglycerophosphatase and protein-tyrosine phosphatase dephosphorylates PGP to form phosphatidylglycerol (PG). Last, cardiolipin synthase catalyzes the synthesis of cardiolipin by transferring a phosphatidyl group from a second CDP-diacylglycerol to PG. It requires a divalent metal cation cofactor. Newly synthesized cardiolipins undergo remodeling, a process carried out by the enzyme tafazzin. A mutated tafazzin gene disrupts this post-synthetic remodeling and causes Barth syndrome (BTHS), an X-linked human disease (PMID: 16973164). BTHS patients seem to lack acyl specificity and consequently, many potential cardiolipin species can exist (PMID: 16226238).

Reactions
1. NADH + Dihydroxyacetone phosphate + Hydrogen Ion => NAD + Glycerol 3-phosphate; catalysed by Glycerol-3-phosphate dehydrogenase [NAD(+)], cytoplasmic (GPD1)
2. Anteisotridecanoyl-CoA + Glycerol 3-phosphate => Coenzyme A + LPA(a-13:0/0:0); catalysed by Glycerol-3-phosphate acyltransferase 1, mitochondrial (GPAM)
3. Isotetracosanoyl-CoA + LPA(a-13:0/0:0) => Coenzyme A + PA(a-13:0/i-24:0); catalysed by 1-acyl-sn-glycerol-3-phosphate acyltransferase epsilon (AGPAT5)
4. PA(a-13:0/i-24:0) + Cytidine triphosphate => CDP-DG(a-13:0/i-24:0) + Pyrophosphate; catalysed by Phosphatidate cytidylyltransferase 2 (CDS2); EC 2.7.7.41
5. CDP-DG(a-13:0/i-24:0) + Glycerol 3-phosphate => Cytidine monophosphate + PGP(a-13:0/i-24:0); catalysed by CDP-diacylglycerol--glycerol-3-phosphate 3-phosphatidyltransferase, mitochondrial (PGS1); EC 2.7.8.5
6. Water + PGP(a-13:0/i-24:0) => PG(a-13:0/i-24:0) + Phosphate; catalysed by Phosphatidylglycerophosphatase and protein-tyrosine phosphatase 1 (PTPMT1)
7. CDP-DG(i-16:0/a-25:0) + PG(a-13:0/i-24:0) => Cytidine monophosphate + CL(a-13:0/i-24:0/i-16:0/a-25:0); catalysed by Cardiolipin synthase (CRLS1)

Linked pathways
Glycolysis via Dihydroxyacetone phosphate

Proteins
Phosphatidate cytidylyltransferase 2 (CDS2, O95674); Cardiolipin synthase (CRLS1, Q9UJA2); CDP-diacylglycerol--glycerol-3-phosphate 3-phosphatidyltransferase, mitochondrial (PGS1, Q32NB8); Glycerol-3-phosphate acyltransferase 1, mitochondrial (GPAM, Q9HCL2); Glycerol-3-phosphate dehydrogenase [NAD(+)], cytoplasmic (GPD1, P21695); Phosphatidylglycerophosphatase and protein-tyrosine phosphatase 1 (PTPMT1, Q8WUK0); 1-acyl-sn-glycerol-3-phosphate acyltransferase epsilon (AGPAT5, Q9NUQ2)

Metabolites
Anteisotridecanoyl-CoA; CDP-DG(a-13:0/i-24:0); CDP-DG(i-16:0/a-25:0); CL(a-13:0/i-24:0/i-16:0/a-25:0); Coenzyme A; Cytidine monophosphate; Cytidine triphosphate; Dihydroxyacetone phosphate; Glycerol 3-phosphate; Hydrogen Ion; Isotetracosanoyl-CoA; LPA(a-13:0/0:0); NAD; NADH; PA(a-13:0/i-24:0); PG(a-13:0/i-24:0); PGP(a-13:0/i-24:0); Phosphate; Pyrophosphate; Water

References
PMID 16678169, PMID 21173190, PMID 22409430, PMID 18238778, PMID 16460752, PMID 24549054, PMID 7772607, PMID 14702039, PMID 17974005